One subsystem of 119857.297 (emmamglass/Bacterial_Pathogens_GENRE_Database), a genome-scale metabolic model of Francisella tularensis subsp. holarctica: 20 reactions and 29 genes.
The model file names no subsystems; reactions are grouped by the subsystem or pathway that their identifiers have in BiGG, VMH, KEGG or MetaCyc, so a group may be only a fragment of its pathway.
The model names genes by KEGG entries, such as ftl:FTL_1903. These are probably homologs, not this organism's own genes.

1. L-Lysine:tRNALys ligase (AMP-forming), EC 6.1.1.6
   tRNA(Lys) + ATP + L-Lysine <-> L-Lysyl-tRNA + PPi + AMP  (cytosol)
   Genes: ftl:FTL_1903 or baj:BCTU_284

2. L-Proline:tRNA(Pro) ligase (AMP-forming), EC 6.1.1.15
   tRNA(Pro) + ATP + L-Proline <-> L-Prolyl-tRNA(Pro) + PPi + AMP + 2 H+  (cytosol)
   Genes: arh:AHiyo8_14170 or ftl:FTL_0650

3. L-Tyrosine:tRNA(Tyr) ligase (AMP-forming), EC 6.1.1.1
   L-Tyrosine + tRNA(Tyr) + ATP <-> L-Tyrosyl-tRNA(Tyr) + PPi + AMP + H+  (cytosol)
   Genes: mbc:MYB_02065 or ftl:FTL_0968

4. L-Phenylalanine:tRNA(Ala) ligase (AMP-forming), EC 6.1.1.20
   L-Phenylalanine + tRNA(Phe) + ATP <-> L-Phenylalanyl-tRNA(Phe) + PPi + AMP + H+  (cytosol)
   Genes: ftl:FTL_1197 or fth:FTH_1174

5. L-Cysteine:tRNA(Cys) ligase (AMP-forming), EC 6.1.1.16
   tRNA(Cys) + ATP + L-Cysteine <-> L-Cysteinyl-tRNA(Cys) + PPi + AMP + H+  (cytosol)
   Genes: ftw:FTW_0301 or gdi:GDI2199

6. L-Leucine:tRNA(Leu) ligase (AMP-forming), EC 6.1.1.4
   tRNA(Leu) + ATP + L-Leucine <-> L-Leucyl-tRNA + PPi + AMP + H+  (cytosol)
   Genes: ftl:FTL_1212

7. Isoleucyl-tRNA synthetase, EC 6.1.1.5
   tRNA(Ile) + ATP + L-Isoleucine <-> L-Isoleucyl-tRNA(Ile) + PPi + AMP + H+  (cytosol)
   Genes: gxl:H845_2502 or mos:AXE82_03915 or ftl:FTL_0436

8. L-Tryptophan -tRNA(Trp) ligase (AMP-forming), EC 6.1.1.2
   tRNA(Trp) + ATP + L-Tryptophan <-> L-Tryptophanyl-tRNA(Trp) + PPi + AMP + H+  (cytosol)
   Genes: ftl:FTL_0306

9. L-Methionine:tRNAMet ligase (AMP-forming), EC 6.1.1.10
   tRNA(Met) + ATP + L-Methionine <-> PPi + AMP + H+ + L-Methionyl-tRNA  (cytosol)
   Genes: fth:FTH_0437

10. Aspartyl-tRNA synthetase, EC 6.1.1.12, 6.1.1.23
   tRNA(Asp) + ATP + L-Aspartate <-> L-Aspartyl-tRNA(Asp) + PPi + AMP + H+  (cytosol)
   Genes: ftl:FTL_0020

11. Arginyl-tRNA synthetase, EC 6.1.1.19
   tRNA(Arg) + ATP + L-Arginine <-> L-Arginyl-tRNA + PPi + AMP + H+  (cytosol)
   Genes: ftl:FTL_1598

12. Alanine---Trna Ligase, EC 6.1.1.7
   tRNA(Ala) + ATP + L-Alanine <-> L-Alanyl-tRNA + PPi + AMP + H+  (cytosol)
   Genes: ftl:FTL_1106

13. L-Threonine:tRNA(Thr) ligase (AMP-forming), EC 6.1.1.3
   tRNA(Thr) + ATP + L-Threonine <-> L-Threonyl-tRNA(Thr) + PPi + AMP + 2 H+  (cytosol)
   Genes: ftl:FTL_1407

14. L-Valine:tRNAVal ligase (AMP-forming), EC 6.1.1.9
   tRNA(Val) + ATP + L-Valine <-> L-Valyl-tRNA(Val) + PPi + AMP + H+  (cytosol)
   Genes: ftl:FTL_0210

15. Histidyl-tRNA synthetase, EC 6.1.1.21
   tRNA(His) + ATP + L-Histidine <-> L-Histidyl-tRNA(His) + PPi + AMP + H+  (cytosol)
   Genes: fth:FTH_1744

16. L-Serine:tRNA(Ser) ligase (AMP-forming), EC 6.1.1.11
   tRNA(Ser) + ATP + L-Serine <-> L-Seryl-tRNA(Ser) + PPi + AMP + 2 H+  (cytosol)
   Genes: ftl:FTL_1491

17. Glycine:tRNA(Gly) ligase (AMP-forming), EC 6.1.1.14
   tRNA(Gly) + ATP + Glycine <-> Glycyl-tRNA(Gly) + PPi + AMP + H+  (cytosol)
   Genes: ftq:RO31_0472 or ftl:FTL_1350

18. L-Glutamine:tRNA(Gln) ligase (AMP-forming), EC 6.1.1.18
   tRNA(Gln) + ATP + L-Glutamine <-> Gln-tRNA(Gln) + PPi + AMP + H+  (cytosol)
   Genes: ftl:FTL_1617

19. Glu-Trna(Gln):L-Glutamine Amido-Ligase(Adp-Forming), EC 6.3.5.7
   Glu-tRNA(Gln) + H2O + ATP + L-Glutamine <-> ADP + Phosphate + L-Glutamate + H+ + Gln-tRNA(Gln)  (cytosol)
   Genes: ftl:FTL_1842 or ftu:FTT_0019 or ftu:FTT_0021

20. Asp-tRNA(Asn):L-glutamine amido-ligase (ADP-forming), EC 6.3.5.6
   Asn-tRNA(Asn) + ADP + Phosphate + L-Glutamate + 2 H+ <-> Asp-tRNA(Asn) + H2O + ATP + L-Glutamine  (cytosol)
   Genes: ftl:FTL_1842 or ftu:FTT_0019 or ftu:FTT_0021

Subsystem: Aminoacyl-tRNA biosynthesis